Two-component system - Anoxybacillus sp. B2M1
KEGG pathway anm02020
Organism: Anoxybacillus sp. B2M1 (Prokaryotes > Bacteria > Bacilli > Anoxybacillus)
Derived from the reference map by orthology, which does not show that the pathway is active here.
Class: Environmental Information Processing > Signal transduction

## Interactions and regulation (reference wiring, genes placed by orthology)
Orthophosphate is linked to GFC28_3421 [phoR] (relation type not given).
GFC28_3421 [phoR] activates phoP by phosphorylation.
phoP induces expression of GFC28_255 [ALP].
GFC28_2406 [comP] activates GFC28_2248 [comA] by phosphorylation.
degS activates GFC28_2994 [degU] by phosphorylation.
Bacitracin/Ramoplanin A2/Vancomycin is linked to GFC28_1547 [liaS] (relation type not given).
GFC28_1547 [liaS] activates GFC28_1548 [liaR] by phosphorylation.
GFC28_1548 [liaR] induces expression of GFC28_1544 [liaI], GFC28_1545 [liaH], GFC28_2186 [liaG], GFC28_1547 [liaS] and GFC28_1548 [liaR].
Oxygen is linked to GFC28_79 [resE] (relation type not given).
GFC28_79 [resE] activates GFC28_1668 [resD]/GFC28_78 [resD] by phosphorylation.
GFC28_1668 [resD]/GFC28_78 [resD] induces expression of ctaA.
yycG activates yycF by phosphorylation.
Bacitracin is linked to GFC28_2956 [bceS] (relation type not given).
GFC28_2956 [bceS] activates GFC28_2955 [bceR] by phosphorylation.
GFC28_2955 [bceR] induces expression of GFC28_2957 [bceA] and GFC28_2958 [bceB].
rpoN induces expression of GFC28_3521 [pilA].
The complex of GFC28_1214 [cheA] + GFC28_1055 [mcp] group (GFC28_1055 [mcp], GFC28_1122 [mcp], GFC28_1429 [mcp], GFC28_1542 [mcp], GFC28_2165 [mcp], GFC28_2812 [mcp], GFC28_3258 [mcp], GFC28_3706 [mcp], GFC28_405 [mcp], GFC28_715 [mcp]) + GFC28_1213 [cheW]/GFC28_13 [cheW] activates GFC28_1082 [cheY]/GFC28_1224 [cheY], GFC28_1215 [cheB] and GFC28_1418 [cheV] by phosphorylation.
GFC28_1215 [cheB] inhibits GFC28_1055 [mcp] group by demethylation.
GFC28_145 [cheR] activates GFC28_1055 [mcp] group by methylation.
GFC28_196 [arlS] activates GFC28_195 [arlR] by phosphorylation.
GFC28_1420 [kinB]/GFC28_640 [kinB]/GFC28_900 [kinB] activates spo0F by phosphorylation.
spo0F activates GFC28_3540 [spo0B] by phosphorylation.
GFC28_3540 [spo0B] activates spo0A by phosphorylation.
kinE activates spo0F and spo0A by phosphorylation.
Succinate/Fumarate is linked to GFC28_1991 [dctS] (relation type not given).
GFC28_1991 [dctS] activates GFC28_1992 [dctR] by phosphorylation.
GFC28_1992 [dctR] induces expression of GFC28_1989 [dctA].
GFC28_1990 [dctP]/GFC28_368 [dctP] activates GFC28_1991 [dctS].
GFC28_916 [lytS] activates GFC28_915 [lytT] by phosphorylation.
L-Glutamine is linked to GFC28_977 [glnK] (relation type not given).
GFC28_977 [glnK] activates GFC28_978 [glnL] by phosphorylation.
GFC28_978 [glnL] induces expression of glsA.
GFC28_946 [yesM]/GFC28_963 [yesM] activates GFC28_1060 [yesN] group (GFC28_1060 [yesN], GFC28_294 [yesN], GFC28_355 [yesN], GFC28_945 [yesN], GFC28_962 [yesN]) by phosphorylation.
flgM inhibits sigD.

## Genes
GFC28_3421: sensory box protein [K07636; EC 2.7.13.3]
GFC28_80: his Kinase
phoP (GFC28_3420): alkaline phosphatase synthesis transcriptional regulatory protein phoP [K07658]
GFC28_255: alkaline phosphatase family protein [K01077; EC 3.1.3.1]
pstS (GFC28_3701): phosphate binding family protein [K02040]
GFC28_2169: PDZ domain protein [K04771; EC 3.4.21.107]
GFC28_3009: hypothetical protein [K02406]
GFC28_3021: hypothetical protein [K02406]
sigD (GFC28_1209): RNA polymerase sigma-D factor [K02405]
GFC28_3635: motA/TolQ/ExbB proton channel family protein [K02556]
GFC28_258: tripartite tricarboxylate transporter TctA family protein [K07793]
GFC28_257: tripartite tricarboxylate transporter TctB family protein [K07794]
GFC28_256: tripartite tricarboxylate transporter receptor family protein [K07795]
GFC28_79: HAMP domain protein [K07651; EC 2.7.13.3]
GFC28_1668: hypothetical protein [K07775]
GFC28_78: hypothetical protein [K07775]
ctaA (GFC28_1365): heme [K02259; EC 1.17.99.9]
yycG (GFC28_2717): sensor histidine kinase yycG [K07652; EC 2.7.13.3]
yycF (GFC28_2716): transcriptional regulatory protein yycF [K07668]
dnaA (GFC28_2691): chromosomal replication initiator protein DnaA [K02313]
GFC28_2956: histidine kinase-, DNA gyrase B-, and HSP90-like ATPase family protein [K11629; EC 2.7.13.3]
GFC28_2955: hypothetical protein [K11630]
GFC28_2957: ABC transporter family protein [K11631]
GFC28_2958: ftsX-like permease family protein [K11632]
GFC28_735: D-ala-D-ala dipeptidase family protein [K08641; EC 3.4.13.22]
GFC28_787: D-ala-D-ala dipeptidase family protein [K08641; EC 3.4.13.22]
GFC28_594: D-alanyl-D-alanine carboxypeptidase family protein [K07260; EC 3.4.17.14]
GFC28_196: HAMP domain protein [K18940; EC 2.7.13.3]
GFC28_195: hypothetical protein [K18941]
GFC28_1420: 5TMR of 5TMR-LYT family protein [K07697; EC 2.7.13.3]
GFC28_640: 5TMR of 5TMR-LYT family protein [K07697; EC 2.7.13.3]
GFC28_900: 5TMR of 5TMR-LYT family protein [K07697; EC 2.7.13.3]
kapB (GFC28_116): kinase-associated lipoprotein
kinE (GFC28_1490): sporulation kinase E [K13533; EC 2.7.13.3]
spo0F (GFC28_2792): sporulation initiation phosphotransferase F [K02490]
GFC28_3540: sensor kinase SpoOB-type, alpha-helical domain protein [K06375; EC 2.7.-.-]
spo0A (GFC28_3787): sporulation transcription factor Spo0A [K07699]
GFC28_1991: sensory box protein [K11691; EC 2.7.13.3]
GFC28_1992: faeA-like family protein [K11692]
GFC28_1553: malic enzyme, NAD binding domain protein [K00027; EC 1.1.1.38]
GFC28_916: 5TMR of 5TMR-LYT family protein [K07704; EC 2.7.13.3]
GFC28_915: response regulator [K07705]
csrA (GFC28_3008): carbon storage regulator [K03563]
GFC28_2406: histidine kinase family protein [K07680; EC 2.7.13.3]
GFC28_2248: bacterial regulatory s, luxR family protein [K07691]
degS (GFC28_2993): sensor protein degS [K07777; EC 2.7.13.3]
GFC28_2994: bacterial regulatory s, luxR family protein [K07692]
GFC28_1547: histidine kinase family protein [K11617; EC 2.7.13.3]
GFC28_1548: bacterial regulatory s, luxR family protein [K11618]
GFC28_1544: putative membrane protein [K11619]
GFC28_1545: pspA/IM30 family protein [K11620]
GFC28_2186: hypothetical protein [K11621]
GFC28_1546: hypothetical protein [K11622]
glnA (GFC28_1108): glutamine synthetase, type I [K01915; EC 6.3.1.2]
glnA (GFC28_658): glutamine synthetase, type I [K01915; EC 6.3.1.2]
GFC28_577: 3-oxoacid CoA-transferase, [K01034; EC 2.8.3.8, 2.8.3.9]
GFC28_578: 3-oxoacid CoA-transferase, [K01035; EC 2.8.3.8, 2.8.3.9]
atoE (GFC28_745): short-chain fatty acids transporter [K02106]
GFC28_2783: acetyl-CoA C-acyltransferase family protein [K00626; EC 2.3.1.9]
GFC28_1989: dicarboxylate symporter family protein [K11103]
rpoN (GFC28_3086): RNA polymerase sigma-54 factor [K03092]
GFC28_3521: hypothetical protein [K02650]
GFC28_145: methyltransferase domain protein [K00575; EC 2.1.1.80]
GFC28_1055: methyl-accepting chemotaxis (MCP) signaling domain protein [K03406]
GFC28_1122: methyl-accepting chemotaxis (MCP) signaling domain protein [K03406]
GFC28_1429: methyl-accepting chemotaxis (MCP) signaling domain protein [K03406]
GFC28_1542: methyl-accepting chemotaxis (MCP) signaling domain protein [K03406]
GFC28_2165: methyl-accepting chemotaxis (MCP) signaling domain protein [K03406]
GFC28_2812: methyl-accepting chemotaxis (MCP) signaling domain protein [K03406]
GFC28_3258: methyl-accepting chemotaxis (MCP) signaling domain protein [K03406]
GFC28_3706: methyl-accepting chemotaxis (MCP) signaling domain protein [K03406]
GFC28_405: methyl-accepting chemotaxis (MCP) signaling domain protein [K03406]
GFC28_715: methyl-accepting chemotaxis (MCP) signaling domain protein [K03406]
GFC28_1213: cheW-like domain protein [K03408]
GFC28_13: cheW-like domain protein [K03408]
GFC28_1214: cheW-like domain protein [K03407; EC 2.7.13.3]
GFC28_1082: response regulator [K03413]
GFC28_1224: hypothetical protein [K03413]
GFC28_1215: cheB methylesterase family protein [K03412; EC 3.1.1.61, 3.5.1.44]
GFC28_1418: response regulator [K03415]
GFC28_1990: TRAP transporter solute receptor, DctP family protein [K11688]
GFC28_368: TRAP transporter solute receptor, DctP family protein [K11688]
GFC28_369: tripartite ATP-independent periplasmic transporter, DctQ component family protein [K11689]
GFC28_370: TRAP transporter, DctM subunit [K11690]
GFC28_977: histidine kinase-, DNA gyrase B-, and HSP90-like ATPase family protein [K07717; EC 2.7.13.3]
GFC28_978: response regulator [K07719]
glsA (GFC28_1581): glutaminase [K01425; EC 3.5.1.2]
GFC28_946: HAMP domain protein [K07718; EC 2.7.13.3]
GFC28_963: HAMP domain protein [K07718; EC 2.7.13.3]
GFC28_1060: helix-turn-helix domain protein [K07720]
GFC28_294: helix-turn-helix domain protein [K07720]
GFC28_355: helix-turn-helix domain protein [K07720]
GFC28_945: helix-turn-helix domain protein [K07720]
GFC28_962: helix-turn-helix domain protein [K07720]
GFC28_2969: bacterial Cytochrome Ubiquinol Oxidase family protein [K00425; EC 7.1.1.7]
GFC28_3301: bacterial Cytochrome Ubiquinol Oxidase family protein [K00425; EC 7.1.1.7]
cydB (GFC28_2970): cytochrome d ubiquinol oxidase, subunit II [K00426; EC 7.1.1.7]
GFC28_3300: cytochrome oxidase subunit II family protein [K00426; EC 7.1.1.7]
yfkJ (GFC28_2122): low molecular weight protein-tyrosine-phosphatase yfkJ [K25307; EC 3.1.3.48]
GFC28_2902: UDP-N-acetylglucosamine 2-epimerase [K01791; EC 5.1.3.14]
wecC (GFC28_2905): UDP-N-acetyl-D-mannosamine dehydrogenase [K02472; EC 1.1.1.336]
flgM (GFC28_3002): flagellar biosynthesis anti-sigma factor FlgM [K02398]
